Path2Models BMID000000141133: Dioxin degradation
Organism: Nitrosococcus halophilus (strain Nc4)
2 reactions and 4 genes.
The model assigns no subsystems; reactions are grouped by the KEGG pathway of their KEGG reaction, so a group may be only a fragment of its pathway. Arrows are two-way because the pipeline did not curate directions.

1. 4-Oxalocrotonate carboxy-lyase, EC 4.1.1.77
   H(+) + (3E)-2-oxohex-3-enedioate <=> CO(2) + 2-Hydroxy-2,4-pentadienoate  (intracellular)

2. acetaldehyde:NAD+ oxidoreductase (CoA-acetylating), EC 1.2.1.10
   H(+) + NADH(2-) + acetyl-CoA(4-) <=> CoA + acetaldehyde + NAD(+)  (intracellular)
   Genes: MetaCyc_GHH2_236_MONOMER or MetaCyc_GHH2_1455_MONOMER or MetaCyc_GHH2_1787_MONOMER or MetaCyc_GHH2_1939_MONOMER

Genes: MetaCyc_GHH2_236_MONOMER, MetaCyc_GHH2_1455_MONOMER, MetaCyc_GHH2_1787_MONOMER, MetaCyc_GHH2_1939_MONOMER